AGORA2 Escherichia coli KTE143: Ubiquinone and other terpenoid-quinone biosynthesis
Organism: Escherichia coli KTE143
28 reactions and 17 genes.

1. oxidoreductase (2OMMBOX), EC 1.14.13.-
   2-Octaprenyl-3-methyl-6-methoxy-1,4-benzoquinone + NADPH + O2 => H2O + NADP+ + 2-Octaprenyl-3-methyl-5-hydroxy-6-methoxy-1,4-benzoquinone  (cytosol)
   Genes: 1182723.3.882_16.peg

2. 3-demethylubiquinone-9 3-o-methyltransferase (DMQMT2), EC 2.1.1.64
   S-Adenosyl-L-methionine + 2-Octaprenyl-3-methyl-5-hydroxy-6-methoxy-1,4-benzoquinone <=> S-Adenosyl-L-homocysteine + Ubiquinone-8  (cytosol)
   Genes: 1182723.3.2647_11.peg or 1182723.3.2647_11.peg

3. S-adenosylmethione,2-demthylmenaquinone methyltransferase (menaquinone 7) (AMMQT72)
   S-Adenosyl-L-homocysteine + Menaquinol 7 + NADP+ => 2-Demethylmenaquinone 7 + S-Adenosyl-L-methionine + NADPH  (cytosol)

4. 1,4-dihydroxy-2-naphthoate polyprenyltransferase (DHNAOT7), EC 2.5.1.74
   2-Demethylmenaquinone 7 + CO2 + NADH + Diphosphate => 1,4-Dihydroxy-2-naphthoate + all-trans-Heptaprenyl diphosphate + NAD+  (cytosol)

5. 1,4-dihydroxy-2-naphthoate octaprenyltransferase (DHNAOT)
   1,4-Dihydroxy-2-naphthoate + all-trans-Octaprenyl diphosphate => 2-Demethylmenaquinone 8 + CO2 + H+ + Diphosphate  (cytosol)
   Genes: 1182723.3.4585.peg

6. S-adenosylmethione:2-demthylmenaquinone methyltransferase (menaquinone 8) (AMMQT8r)
   2-Demethylmenaquinone 8 + S-Adenosyl-L-methionine <=> S-Adenosyl-L-homocysteine + H+ + Menaquinone 8  (cytosol)
   Genes: 1182723.3.4488.peg

7. 1,4-dihydroxy-2-naphthoate octaprenyltransferase (DHNAOT4), EC 2.5.1.74
   1,4-Dihydroxy-2-naphthoate + H+ + all-trans-Octaprenyl diphosphate => 2-Demethylmenaquinol 8 + CO2 + Diphosphate  (cytosol)

8. S-adenosylmethione:2-demthylmenaquinole methyltransferase (menaquinone 8) (AMMQLT8), EC 2.1.1.163
   2-Demethylmenaquinol 8 + S-Adenosyl-L-methionine => S-Adenosyl-L-homocysteine + H+ + Menaquinol 8  (cytosol)

9. 3-Dimethylubiquinonol 3-methyltransferase (DMQMT), EC 2.1.1.64
   2-Octaprenyl-3-methyl-5-hydroxy-6-methoxy-1,4-benzoquinol + S-Adenosyl-L-methionine => S-Adenosyl-L-homocysteine + H+ + Ubiquinol-8  (cytosol)

10. 2-octaprenyl-6-hydroxyphenol methylase (OHPHM), EC 2.1.1.222, 2.1.1.64
   2-Octaprenyl-6-hydroxyphenol + S-Adenosyl-L-methionine => 2-Octaprenyl-6-methoxyphenol + S-Adenosyl-L-homocysteine + H+  (cytosol)
   Genes: 1182723.3.2647_11.peg or 1182723.3.2647_11.peg

11. 2-octaprenyl-6-methoxyphenol hydroxylase (2OMPHH), EC 1.14.13.-
   2-Octaprenyl-6-methoxyphenol + O2 => 2-Octaprenyl-6-methoxy-1,4-benzoquinone + H2O  (cytosol)
   Genes: 1182723.3.3319.peg

12. 2-octaprenyl-6-methoxyphenol hydroxylase (anaerobic) (OMPHHX3), EC 1.14.13.-
   2-Octaprenyl-6-methoxyphenol + 2 ATP + 3 H2O + NAD+ => 2-Octaprenyl-6-methoxy-1,4-benzoquinol + 2 ADP + 3 H+ + NADH + 2 phosphate  (cytosol)

13. 2-Octaprenyl-6-methoxy-benzoquinol methylase (OMBZLM), EC 2.1.1.201
   2-Octaprenyl-6-methoxy-1,4-benzoquinol + S-Adenosyl-L-methionine => 2-Octaprenyl-3-methyl-6-methoxy- 1,4-benzoquinol + S-Adenosyl-L-homocysteine + H+  (cytosol)

14. 2-Octaprenyl-3-methyl-6-methoxy-1,4-benzoquinol hydroxylase (anaerobic) (OMMBLHX3), EC 1.14.13.-
   2-Octaprenyl-3-methyl-6-methoxy- 1,4-benzoquinol + 2 ATP + 3 H2O + NAD+ => 2-Octaprenyl-3-methyl-5-hydroxy-6-methoxy-1,4-benzoquinol + 2 ADP + 3 H+ + NADH + 2 phosphate  (cytosol)

15. Chorismate pyruvate lyase (CHRPL), EC 4.1.3.40
   chorismate => 4-hydroxybenzoate + Pyruvate  (cytosol)
   Genes: 1182723.3.4703_1.peg

16. Hydroxybenzoate octaprenyltransferase (HBZOPT), EC 2.5.1.39
   4-hydroxybenzoate + all-trans-Octaprenyl diphosphate => 3-Octaprenyl-4-hydroxybenzoate + Diphosphate  (cytosol)
   Genes: 1182723.3.4704_4.peg

17. Octaprenyl-hydroxybenzoate decarboxylase (OPHBDC), EC 4.1.1.-
   3-Octaprenyl-4-hydroxybenzoate + H+ => 2-Octaprenylphenol + CO2  (cytosol)
   Genes: 1182723.3.4496_6.peg

18. R04987 (NOPHMO), EC 1.14.13.-
   2-Octaprenylphenol + H+ + NADPH + O2 => 2-Octaprenyl-6-hydroxyphenol + H2O + NADP+  (cytosol)
   Genes: 1182723.3.3318.peg

19. 2-Octaprenylphenol hydroxylase (anaerobic) (OPHHX3)
   2-Octaprenylphenol + 2 ATP + 3 H2O + NAD+ => 2-Octaprenyl-6-hydroxyphenol + 2 ADP + 3 H+ + NADH + 2 phosphate  (cytosol)

20. 2 succinyl 6 hydroxy 2 4 cyclohexadiene 1 carboxylate synthase (2S6HCC), EC 4.2.99.20, 2.2.1.9
   2-Oxoglutarate + H+ + Isochorismate <=> 2-Succinyl-6-hydroxy-2,4-cyclohexadiene-1-carboxylate + CO2 + Pyruvate  (cytosol)

21. O-succinylbenzoate-CoA synthase (SUCBZS), EC 4.2.1.-
   2-Succinyl-6-hydroxy-2,4-cyclohexadiene-1-carboxylate => H2O + o-Succinylbenzoate  (cytosol)
   Genes: 1182723.3.2680.peg

22. o-succinylbenzoate-CoA ligase (SUCBZL), EC 6.2.1.26
   ATP + CoA + o-Succinylbenzoate => AMP + Diphosphate + O-Succinylbenzoyl-CoA  (cytosol)
   Genes: 1182723.3.2679.peg

23. 1,4-dihydroxy-2-naphthoyl-CoA synthase (DHNAS)
   H+ + O-Succinylbenzoyl-CoA => 1,4-Dihydroxy-2-naphthoyl-CoA + H2O  (cytosol)
   Genes: A1YW_RS10790

24. 1,4-dihydroxy-2-naphthoyl-CoA hydrolase (NCOAH)
   1,4-Dihydroxy-2-naphthoyl-CoA + H2O => CoA + 1,4-Dihydroxy-2-naphthoate + H+  (cytosol)
   Genes: 1182723.3.2039.peg

25. naphthoate synthase (NPHS), EC 4.1.3.36
   O-Succinylbenzoyl-CoA => CoA + 1,4-Dihydroxy-2-naphthoate  (cytosol)
   Genes: 1182723.3.2681.peg

26. isochorismate synthase (ICHORS), EC 5.4.99.6
   chorismate <=> Isochorismate  (cytosol)
   Genes: 1182723.3.2684.peg

27. 2-succinyl-5-enolpyruvyl-6-hydroxy-3-cyclohexene-1-carboxylic-acid synthase (SEPHCHS), EC 2.2.1.9
   2-Oxoglutarate + H+ + Isochorismate => 2-Succinyl-5-enolpyruvyl-6-hydroxy-3-cyclohexene-1-carboxylate + CO2  (cytosol)
   Genes: 1182723.3.2683.peg

28. 2-succinyl-6-hydroxy-2,4-cyclohexadiene-1-carboxylate synthase (SHCHCS3), EC 4.2.99.20
   2-Succinyl-5-enolpyruvyl-6-hydroxy-3-cyclohexene-1-carboxylate => 2-Succinyl-6-hydroxy-2,4-cyclohexadiene-1-carboxylate + Pyruvate  (cytosol)
   Genes: 1182723.3.2682.peg